Glutathione metabolism in an organism or community that the file does not name
Subsystem of BC05_53 (blhansen/GEM_method_review), a genome-scale metabolic model of an organism or community that the file does not name. It holds 5 reactions and 8 genes.
The model file names no subsystems; reactions are grouped by the subsystem or pathway that their identifiers have in BiGG, VMH, KEGG or MetaCyc, so a group may be only a fragment of its pathway.

1. glutathione peroxidase (GTHP)
   2 glutathionate(1-) + hydrogen peroxide → glutathione disulfide(2-) + 2 water  (cytoplasm)
   Genes: HGNC:4553 or HGNC:4554 or HGNC:4556 or HGNC:9352 or HGNC:9353

2. glutathione peroxidase, mitochondria (GTHPm), EC 1.11.1.9
   2 glutathionate(1-) + hydrogen peroxide → glutathione disulfide(2-) + 2 water  (mitochondrion)
   Genes: HGNC:4553 or HGNC:4556 or HGNC:9354

3. (5-L-Glutamyl)-L-amino-acid 5-glutamyltransferase (cyclizing) Glutathione metabolism EC:2.3.2.4 (r0568)
   L-gamma-glutamyl-L-cysteinate(1-) → 5-oxoprolinate + L-cysteine  (cytoplasm)
   Genes: HGNC:21705

4. 5-Oxoproline amidohydrolase (ATP-hydrolysing) (ir) (OPAHir)
   5-oxoprolinate + ATP(4-) + 2 water → ADP(3-) + L-glutamate(1-) + proton + hydrogenphosphate  (cytoplasm)
   Genes: HGNC:8149

5. gamma-glutamylcyclotransferase (GGLUCT)
   L-gamma-glutamyl-L-alanine [extracellular space] → 5-oxoprolinate [cytoplasm] + L-alanine [cytoplasm]
   Genes: HGNC:21705

Genes: HGNC:4553, HGNC:4554, HGNC:4556, HGNC:9352, HGNC:9353, HGNC:9354, HGNC:8149, HGNC:21705